Pathway: Fatty acid metabolism - Shewanella pealeana
KEGG pathway spl01212
Organism: Shewanella pealeana (Prokaryotes > Bacteria > other Gammaproteobacteria > Shewanella)
Genes are placed on KEGG's reference pathway by orthology. The organism may not use every step.
Class: Pathway map

[Fatty acid biosynthesis, elongation (module M00083, complete in this genome)]
1. Acetyl-[acyl-carrier protein] + Malonyl-[acyl-carrier protein] => Acetoacetyl-[acp]. Acetyl-[acyl-carrier protein] + Malonyl-[acyl-carrier protein] <=> Acetoacetyl-[acp] + CO2 + Acyl-carrier protein (R04355, EC 2.3.1.179, 2.3.1.41). Catalysed by 3-oxoacyl-[acyl-carrier-protein] synthase I: Spea_1606, Spea_3900; 3-oxoacyl-[acyl-carrier-protein] synthase II: Spea_2492, Spea_3903.
2. Acetoacetyl-[acp] => (3R)-3-Hydroxybutanoyl-[acyl-carrier protein]. (3R)-3-Hydroxybutanoyl-[acyl-carrier protein] + NADP+ <=> Acetoacetyl-[acp] + NADPH + H+ (R04533, EC 1.1.1.100). Catalysed by 3-oxoacyl-[acyl-carrier protein] reductase: Spea_2148, Spea_2168, Spea_2494, Spea_2777, Spea_3902.
3. (3R)-3-Hydroxybutanoyl-[acyl-carrier protein] => But-2-enoyl-[acyl-carrier protein]. (3R)-3-Hydroxybutanoyl-[acyl-carrier protein] <=> But-2-enoyl-[acyl-carrier protein] + H2O (R04428, EC 4.2.1.59). Catalysed by 3-hydroxyacyl-[acyl-carrier protein] dehydratase / trans-2-decenoyl-[acyl-carrier protein] isomerase: Spea_1951; 3-hydroxyacyl-[acyl-carrier-protein] dehydratase: Spea_2874.
4. But-2-enoyl-[acyl-carrier protein] => Butyryl-[acp]. Butyryl-[acp] + NAD+ <=> But-2-enoyl-[acyl-carrier protein] + NADH + H+ (R04429, EC 1.3.1.9). Catalysed by enoyl-[acyl-carrier protein] reductase / trans-2-enoyl-CoA reductase (NAD+): Spea_2676.
5. Butyryl-[acp] + Malonyl-[acyl-carrier protein] => 3-Oxohexanoyl-[acp]. Butyryl-[acp] + Malonyl-[acyl-carrier protein] <=> 3-Oxohexanoyl-[acp] + CO2 + Acyl-carrier protein (R04952, EC 2.3.1.179, 2.3.1.41). Catalysed by 3-oxoacyl-[acyl-carrier-protein] synthase I: Spea_1606, Spea_3900; 3-oxoacyl-[acyl-carrier-protein] synthase II: Spea_2492, Spea_3903.
6. 3-Oxohexanoyl-[acp] => (3R)-3-Hydroxyhexanoyl-[acyl-carrier protein]. (3R)-3-Hydroxyhexanoyl-[acyl-carrier protein] + NADP+ <=> 3-Oxohexanoyl-[acp] + NADPH + H+ (R04953, EC 1.1.1.100). Catalysed by 3-oxoacyl-[acyl-carrier protein] reductase: Spea_2148, Spea_2168, Spea_2494, Spea_2777, Spea_3902.
7. (3R)-3-Hydroxyhexanoyl-[acyl-carrier protein] => trans-Hex-2-enoyl-[acp]. (3R)-3-Hydroxyhexanoyl-[acyl-carrier protein] <=> trans-Hex-2-enoyl-[acp] + H2O (R04954, EC 4.2.1.59). Catalysed by 3-hydroxyacyl-[acyl-carrier protein] dehydratase / trans-2-decenoyl-[acyl-carrier protein] isomerase: Spea_1951; 3-hydroxyacyl-[acyl-carrier-protein] dehydratase: Spea_2874.
8. trans-Hex-2-enoyl-[acp] => Hexanoyl-[acp]. Hexanoyl-[acp] + NAD+ <=> trans-Hex-2-enoyl-[acp] + NADH + H+ (R04955, EC 1.3.1.9). Catalysed by enoyl-[acyl-carrier protein] reductase / trans-2-enoyl-CoA reductase (NAD+): Spea_2676.
9. Hexanoyl-[acp] + Malonyl-[acyl-carrier protein] => 3-Oxooctanoyl-[acp]. Hexanoyl-[acp] + Malonyl-[acyl-carrier protein] <=> 3-Oxooctanoyl-[acp] + CO2 + Acyl-carrier protein (R04957, EC 2.3.1.179, 2.3.1.41). Catalysed by 3-oxoacyl-[acyl-carrier-protein] synthase I: Spea_1606, Spea_3900; 3-oxoacyl-[acyl-carrier-protein] synthase II: Spea_2492, Spea_3903.
10. 3-Oxooctanoyl-[acp] => (3R)-3-Hydroxyoctanoyl-[acyl-carrier protein]. (3R)-3-Hydroxyoctanoyl-[acyl-carrier protein] + NADP+ <=> 3-Oxooctanoyl-[acp] + NADPH + H+ (R04536, EC 1.1.1.100). Catalysed by 3-oxoacyl-[acyl-carrier protein] reductase: Spea_2148, Spea_2168, Spea_2494, Spea_2777, Spea_3902.
11. (3R)-3-Hydroxyoctanoyl-[acyl-carrier protein] => trans-Oct-2-enoyl-[acp]. (3R)-3-Hydroxyoctanoyl-[acyl-carrier protein] <=> trans-Oct-2-enoyl-[acp] + H2O (R04537, EC 4.2.1.59). Catalysed by 3-hydroxyacyl-[acyl-carrier protein] dehydratase / trans-2-decenoyl-[acyl-carrier protein] isomerase: Spea_1951; 3-hydroxyacyl-[acyl-carrier-protein] dehydratase: Spea_2874.
12. trans-Oct-2-enoyl-[acp] => Octanoyl-[acp]. Octanoyl-[acp] + NAD+ <=> trans-Oct-2-enoyl-[acp] + NADH + H+ (R04958, EC 1.3.1.9). Catalysed by enoyl-[acyl-carrier protein] reductase / trans-2-enoyl-CoA reductase (NAD+): Spea_2676.
13. Octanoyl-[acp] + Malonyl-[acyl-carrier protein] => 3-Oxodecanoyl-[acp]. Octanoyl-[acp] + Malonyl-[acyl-carrier protein] <=> 3-Oxodecanoyl-[acp] + CO2 + Acyl-carrier protein (R04960, EC 2.3.1.179, 2.3.1.41). Catalysed by 3-oxoacyl-[acyl-carrier-protein] synthase I: Spea_1606, Spea_3900; 3-oxoacyl-[acyl-carrier-protein] synthase II: Spea_2492, Spea_3903.
14. 3-Oxodecanoyl-[acp] => (3R)-3-Hydroxydecanoyl-[acyl-carrier protein]. (3R)-3-Hydroxydecanoyl-[acyl-carrier protein] + NADP+ <=> 3-Oxodecanoyl-[acp] + NADPH (R04534, EC 1.1.1.100). Catalysed by 3-oxoacyl-[acyl-carrier protein] reductase: Spea_2148, Spea_2168, Spea_2494, Spea_2777, Spea_3902.
15. (3R)-3-Hydroxydecanoyl-[acyl-carrier protein] => trans-Dec-2-enoyl-[acp]. (3R)-3-Hydroxydecanoyl-[acyl-carrier protein] <=> trans-Dec-2-enoyl-[acp] + H2O (R04535, EC 4.2.1.59). Catalysed by 3-hydroxyacyl-[acyl-carrier protein] dehydratase / trans-2-decenoyl-[acyl-carrier protein] isomerase: Spea_1951; 3-hydroxyacyl-[acyl-carrier-protein] dehydratase: Spea_2874.
16. trans-Dec-2-enoyl-[acp] => Decanoyl-[acp]. Decanoyl-[acp] + NAD+ <=> trans-Dec-2-enoyl-[acp] + NADH + H+ (R04961, EC 1.3.1.9). Catalysed by enoyl-[acyl-carrier protein] reductase / trans-2-enoyl-CoA reductase (NAD+): Spea_2676.
17. Decanoyl-[acp] + Malonyl-[acyl-carrier protein] => 3-Oxododecanoyl-[acp]. Decanoyl-[acp] + Malonyl-[acyl-carrier protein] <=> 3-Oxododecanoyl-[acp] + CO2 + Acyl-carrier protein (R04963, EC 2.3.1.179, 2.3.1.41). Catalysed by 3-oxoacyl-[acyl-carrier-protein] synthase I: Spea_1606, Spea_3900; 3-oxoacyl-[acyl-carrier-protein] synthase II: Spea_2492, Spea_3903.
18. 3-Oxododecanoyl-[acp] => (3R)-3-Hydroxydodecanoyl-[acyl-carrier protein]. (3R)-3-Hydroxydodecanoyl-[acyl-carrier protein] + NADP+ <=> 3-Oxododecanoyl-[acp] + NADPH + H+ (R04964, EC 1.1.1.100). Catalysed by 3-oxoacyl-[acyl-carrier protein] reductase: Spea_2148, Spea_2168, Spea_2494, Spea_2777, Spea_3902.
19. (3R)-3-Hydroxydodecanoyl-[acyl-carrier protein] => trans-Dodec-2-enoyl-[acp]. (3R)-3-Hydroxydodecanoyl-[acyl-carrier protein] <=> trans-Dodec-2-enoyl-[acp] + H2O (R04965, EC 4.2.1.59). Catalysed by 3-hydroxyacyl-[acyl-carrier protein] dehydratase / trans-2-decenoyl-[acyl-carrier protein] isomerase: Spea_1951; 3-hydroxyacyl-[acyl-carrier-protein] dehydratase: Spea_2874.
20. trans-Dodec-2-enoyl-[acp] => Dodecanoyl-[acyl-carrier protein]. Dodecanoyl-[acyl-carrier protein] + NAD+ <=> trans-Dodec-2-enoyl-[acp] + NADH + H+ (R04724, EC 1.3.1.9). Catalysed by enoyl-[acyl-carrier protein] reductase / trans-2-enoyl-CoA reductase (NAD+): Spea_2676.
21. Dodecanoyl-[acyl-carrier protein] + Malonyl-[acyl-carrier protein] => 3-Oxotetradecanoyl-[acp]. Dodecanoyl-[acyl-carrier protein] + Malonyl-[acyl-carrier protein] <=> 3-Oxotetradecanoyl-[acp] + CO2 + Acyl-carrier protein (R04726, EC 2.3.1.179, 2.3.1.41). Catalysed by 3-oxoacyl-[acyl-carrier-protein] synthase I: Spea_1606, Spea_3900; 3-oxoacyl-[acyl-carrier-protein] synthase II: Spea_2492, Spea_3903.
22. 3-Oxotetradecanoyl-[acp] => (3R)-3-Hydroxytetradecanoyl-[acyl-carrier protein]. (3R)-3-Hydroxytetradecanoyl-[acyl-carrier protein] + NADP+ <=> 3-Oxotetradecanoyl-[acp] + NADPH + H+ (R04566, EC 1.1.1.100). Catalysed by 3-oxoacyl-[acyl-carrier protein] reductase: Spea_2148, Spea_2168, Spea_2494, Spea_2777, Spea_3902.
23. (3R)-3-Hydroxytetradecanoyl-[acyl-carrier protein] => trans-Tetradec-2-enoyl-[acp]. (3R)-3-Hydroxytetradecanoyl-[acyl-carrier protein] <=> trans-Tetradec-2-enoyl-[acp] + H2O (R04568, EC 4.2.1.59). Catalysed by 3-hydroxyacyl-[acyl-carrier protein] dehydratase / trans-2-decenoyl-[acyl-carrier protein] isomerase: Spea_1951; 3-hydroxyacyl-[acyl-carrier-protein] dehydratase: Spea_2874.
24. trans-Tetradec-2-enoyl-[acp] => Tetradecanoyl-[acp]. Tetradecanoyl-[acp] + NAD+ <=> trans-Tetradec-2-enoyl-[acp] + NADH + H+ (R04966, EC 1.3.1.9). Catalysed by enoyl-[acyl-carrier protein] reductase / trans-2-enoyl-CoA reductase (NAD+): Spea_2676.
25. Tetradecanoyl-[acp] + Malonyl-[acyl-carrier protein] => 3-Oxohexadecanoyl-[acp]. Tetradecanoyl-[acp] + Malonyl-[acyl-carrier protein] <=> 3-Oxohexadecanoyl-[acp] + CO2 + Acyl-carrier protein (R04968, EC 2.3.1.179, 2.3.1.41). Catalysed by 3-oxoacyl-[acyl-carrier-protein] synthase I: Spea_1606, Spea_3900; 3-oxoacyl-[acyl-carrier-protein] synthase II: Spea_2492, Spea_3903.
26. 3-Oxohexadecanoyl-[acp] => (3R)-3-Hydroxypalmitoyl-[acyl-carrier protein]. (3R)-3-Hydroxypalmitoyl-[acyl-carrier protein] + NADP+ <=> 3-Oxohexadecanoyl-[acp] + NADPH + H+ (R04543, EC 1.1.1.100). Catalysed by 3-oxoacyl-[acyl-carrier protein] reductase: Spea_2148, Spea_2168, Spea_2494, Spea_2777, Spea_3902.
27. (3R)-3-Hydroxypalmitoyl-[acyl-carrier protein] => trans-Hexadec-2-enoyl-[acp]. (3R)-3-Hydroxypalmitoyl-[acyl-carrier protein] <=> trans-Hexadec-2-enoyl-[acp] + H2O (R04544, EC 4.2.1.59). Catalysed by 3-hydroxyacyl-[acyl-carrier protein] dehydratase / trans-2-decenoyl-[acyl-carrier protein] isomerase: Spea_1951; 3-hydroxyacyl-[acyl-carrier-protein] dehydratase: Spea_2874.
28. trans-Hexadec-2-enoyl-[acp] => Hexadecanoyl-[acp]. Hexadecanoyl-[acp] + NAD+ <=> trans-Hexadec-2-enoyl-[acp] + NADH + H+ (R04969, EC 1.3.1.9). Catalysed by enoyl-[acyl-carrier protein] reductase / trans-2-enoyl-CoA reductase (NAD+): Spea_2676.

[beta-Oxidation (module M00087, complete in this genome)]
1. Palmitoyl-CoA => trans-Hexadec-2-enoyl-CoA. Palmitoyl-CoA + FAD <=> trans-Hexadec-2-enoyl-CoA + FADH2 (R01279, EC 1.3.99.-). Catalysed by acyl-CoA dehydrogenase: Spea_1234, Spea_2338, Spea_2393.
2. trans-Hexadec-2-enoyl-CoA <=> (S)-3-Hydroxyhexadecanoyl-CoA. (S)-3-Hydroxyhexadecanoyl-CoA <=> trans-Hexadec-2-enoyl-CoA + H2O (R04738, EC 4.2.1.17). Catalysed by enoyl-CoA hydratase: Spea_2136; 3-hydroxyacyl-CoA dehydrogenase / enoyl-CoA hydratase / 3-hydroxybutyryl-CoA epimerase: Spea_2598; 3-hydroxyacyl-CoA dehydrogenase / enoyl-CoA hydratase / 3-hydroxybutyryl-CoA epimerase / enoyl-CoA isomerase: Spea_0018.
3. (S)-3-Hydroxyhexadecanoyl-CoA <=> 3-Oxopalmitoyl-CoA. (S)-3-Hydroxyhexadecanoyl-CoA + NAD+ <=> 3-Oxopalmitoyl-CoA + NADH + H+ (R04737, EC 1.1.1.35). Catalysed by 3-hydroxyacyl-CoA dehydrogenase / enoyl-CoA hydratase / 3-hydroxybutyryl-CoA epimerase: Spea_2598; 3-hydroxyacyl-CoA dehydrogenase / enoyl-CoA hydratase / 3-hydroxybutyryl-CoA epimerase / enoyl-CoA isomerase: Spea_0018.
4. 3-Oxopalmitoyl-CoA <=> Tetradecanoyl-CoA + Acetyl-CoA. Tetradecanoyl-CoA + Acetyl-CoA <=> CoA + 3-Oxopalmitoyl-CoA (R03991, EC 2.3.1.16). Catalysed by acetyl-CoA acyltransferase: Spea_0017, Spea_2599.
5. Tetradecanoyl-CoA => trans-Tetradec-2-enoyl-CoA. Tetradecanoyl-CoA + FAD <=> trans-Tetradec-2-enoyl-CoA + FADH2 (R03990, EC 1.3.99.-). Catalysed by acyl-CoA dehydrogenase: Spea_1234, Spea_2338, Spea_2393.
6. trans-Tetradec-2-enoyl-CoA <=> (S)-3-Hydroxytetradecanoyl-CoA. (S)-3-Hydroxytetradecanoyl-CoA <=> trans-Tetradec-2-enoyl-CoA + H2O (R04740, EC 4.2.1.17). Catalysed by enoyl-CoA hydratase: Spea_2136; 3-hydroxyacyl-CoA dehydrogenase / enoyl-CoA hydratase / 3-hydroxybutyryl-CoA epimerase: Spea_2598; 3-hydroxyacyl-CoA dehydrogenase / enoyl-CoA hydratase / 3-hydroxybutyryl-CoA epimerase / enoyl-CoA isomerase: Spea_0018.
7. (S)-3-Hydroxytetradecanoyl-CoA <=> 3-Oxotetradecanoyl-CoA. (S)-3-Hydroxytetradecanoyl-CoA + NAD+ <=> 3-Oxotetradecanoyl-CoA + NADH (R04739, EC 1.1.1.35). Catalysed by 3-hydroxyacyl-CoA dehydrogenase / enoyl-CoA hydratase / 3-hydroxybutyryl-CoA epimerase: Spea_2598; 3-hydroxyacyl-CoA dehydrogenase / enoyl-CoA hydratase / 3-hydroxybutyryl-CoA epimerase / enoyl-CoA isomerase: Spea_0018.
8. 3-Oxotetradecanoyl-CoA <=> Lauroyl-CoA + Acetyl-CoA. Lauroyl-CoA + Acetyl-CoA <=> CoA + 3-Oxotetradecanoyl-CoA (R03858, EC 2.3.1.16). Catalysed by acetyl-CoA acyltransferase: Spea_0017, Spea_2599.
9. Lauroyl-CoA => 2-trans-Dodecenoyl-CoA. Lauroyl-CoA + FAD <=> 2-trans-Dodecenoyl-CoA + FADH2 (R03857, EC 1.3.99.-). Catalysed by acyl-CoA dehydrogenase: Spea_1234, Spea_2338, Spea_2393.
10. 2-trans-Dodecenoyl-CoA <=> (S)-3-Hydroxydodecanoyl-CoA. (S)-3-Hydroxydodecanoyl-CoA <=> 2-trans-Dodecenoyl-CoA + H2O (R04170, EC 4.2.1.17). Catalysed by enoyl-CoA hydratase: Spea_2136; 3-hydroxyacyl-CoA dehydrogenase / enoyl-CoA hydratase / 3-hydroxybutyryl-CoA epimerase: Spea_2598; 3-hydroxyacyl-CoA dehydrogenase / enoyl-CoA hydratase / 3-hydroxybutyryl-CoA epimerase / enoyl-CoA isomerase: Spea_0018.
11. (S)-3-Hydroxydodecanoyl-CoA <=> 3-Oxododecanoyl-CoA. (S)-3-Hydroxydodecanoyl-CoA + NAD+ <=> 3-Oxododecanoyl-CoA + NADH + H+ (R04741, EC 1.1.1.35). Catalysed by 3-hydroxyacyl-CoA dehydrogenase / enoyl-CoA hydratase / 3-hydroxybutyryl-CoA epimerase: Spea_2598; 3-hydroxyacyl-CoA dehydrogenase / enoyl-CoA hydratase / 3-hydroxybutyryl-CoA epimerase / enoyl-CoA isomerase: Spea_0018.
12. 3-Oxododecanoyl-CoA <=> Decanoyl-CoA + Acetyl-CoA. Decanoyl-CoA + Acetyl-CoA <=> CoA + 3-Oxododecanoyl-CoA (R04742, EC 2.3.1.16). Catalysed by acetyl-CoA acyltransferase: Spea_0017, Spea_2599.
13. Decanoyl-CoA => trans-Dec-2-enoyl-CoA. Decanoyl-CoA + FAD <=> trans-Dec-2-enoyl-CoA + FADH2 (R04754, EC 1.3.99.-). Catalysed by acyl-CoA dehydrogenase: Spea_1234, Spea_2338, Spea_2393.
14. trans-Dec-2-enoyl-CoA <=> (S)-Hydroxydecanoyl-CoA. (S)-Hydroxydecanoyl-CoA <=> trans-Dec-2-enoyl-CoA + H2O (R04744, EC 4.2.1.17). Catalysed by enoyl-CoA hydratase: Spea_2136; 3-hydroxyacyl-CoA dehydrogenase / enoyl-CoA hydratase / 3-hydroxybutyryl-CoA epimerase: Spea_2598; 3-hydroxyacyl-CoA dehydrogenase / enoyl-CoA hydratase / 3-hydroxybutyryl-CoA epimerase / enoyl-CoA isomerase: Spea_0018.
15. (S)-Hydroxydecanoyl-CoA <=> 3-Oxodecanoyl-CoA. Reaction R04743. No gene is listed for this step.
16. 3-Oxodecanoyl-CoA <=> Octanoyl-CoA + Acetyl-CoA. Octanoyl-CoA + Acetyl-CoA <=> CoA + 3-Oxodecanoyl-CoA (R03778, EC 2.3.1.16). Catalysed by acetyl-CoA acyltransferase: Spea_0017, Spea_2599.
17. Octanoyl-CoA => trans-Oct-2-enoyl-CoA. Octanoyl-CoA + FAD <=> trans-Oct-2-enoyl-CoA + FADH2 (R03777, EC 1.3.99.-). Catalysed by acyl-CoA dehydrogenase: Spea_1234, Spea_2338, Spea_2393.
18. trans-Oct-2-enoyl-CoA <=> (S)-3-Hydroxyoctanoyl-CoA. (S)-3-Hydroxyoctanoyl-CoA <=> trans-Oct-2-enoyl-CoA + H2O (R04746, EC 4.2.1.17). Catalysed by enoyl-CoA hydratase: Spea_2136; 3-hydroxyacyl-CoA dehydrogenase / enoyl-CoA hydratase / 3-hydroxybutyryl-CoA epimerase: Spea_2598; 3-hydroxyacyl-CoA dehydrogenase / enoyl-CoA hydratase / 3-hydroxybutyryl-CoA epimerase / enoyl-CoA isomerase: Spea_0018.
19. (S)-3-Hydroxyoctanoyl-CoA <=> 3-Oxooctanoyl-CoA. (S)-3-Hydroxyoctanoyl-CoA + NAD+ <=> 3-Oxooctanoyl-CoA + NADH + H+ (R04745, EC 1.1.1.35). Catalysed by 3-hydroxyacyl-CoA dehydrogenase / enoyl-CoA hydratase / 3-hydroxybutyryl-CoA epimerase: Spea_2598; 3-hydroxyacyl-CoA dehydrogenase / enoyl-CoA hydratase / 3-hydroxybutyryl-CoA epimerase / enoyl-CoA isomerase: Spea_0018.
20. 3-Oxooctanoyl-CoA <=> Hexanoyl-CoA + Acetyl-CoA. Hexanoyl-CoA + Acetyl-CoA <=> CoA + 3-Oxooctanoyl-CoA (R04747, EC 2.3.1.16). Catalysed by acetyl-CoA acyltransferase: Spea_0017, Spea_2599.
21. Hexanoyl-CoA => trans-Hex-2-enoyl-CoA. Hexanoyl-CoA + FAD <=> trans-Hex-2-enoyl-CoA + FADH2 (R04751, EC 1.3.99.-). Catalysed by acyl-CoA dehydrogenase: Spea_1234, Spea_2338, Spea_2393.
22. trans-Hex-2-enoyl-CoA <=> (S)-Hydroxyhexanoyl-CoA. (S)-Hydroxyhexanoyl-CoA <=> trans-Hex-2-enoyl-CoA + H2O (R04749, EC 4.2.1.17). Catalysed by enoyl-CoA hydratase: Spea_2136; 3-hydroxyacyl-CoA dehydrogenase / enoyl-CoA hydratase / 3-hydroxybutyryl-CoA epimerase: Spea_2598; 3-hydroxyacyl-CoA dehydrogenase / enoyl-CoA hydratase / 3-hydroxybutyryl-CoA epimerase / enoyl-CoA isomerase: Spea_0018.
23. (S)-Hydroxyhexanoyl-CoA <=> 3-Oxohexanoyl-CoA. (S)-Hydroxyhexanoyl-CoA + NAD+ <=> 3-Oxohexanoyl-CoA + NADH + H+ (R04748, EC 1.1.1.35). Catalysed by 3-hydroxyacyl-CoA dehydrogenase / enoyl-CoA hydratase / 3-hydroxybutyryl-CoA epimerase: Spea_2598; 3-hydroxyacyl-CoA dehydrogenase / enoyl-CoA hydratase / 3-hydroxybutyryl-CoA epimerase / enoyl-CoA isomerase: Spea_0018.
24. 3-Oxohexanoyl-CoA <=> Butanoyl-CoA + Acetyl-CoA. Acetyl-CoA + Butanoyl-CoA <=> CoA + 3-Oxohexanoyl-CoA (R01177, EC 2.3.1.16, 2.3.1.9). Catalysed by acetyl-CoA C-acetyltransferase: Spea_2151, Spea_2161, Spea_2170, Spea_2783; acetyl-CoA acyltransferase: Spea_0017, Spea_2599.
25. Butanoyl-CoA <=> Crotonoyl-CoA. Butanoyl-CoA + FAD <=> FADH2 + Crotonoyl-CoA (R01175, EC 1.3.99.-). Catalysed by acyl-CoA dehydrogenase: Spea_1234, Spea_2338, Spea_2393.
26. Crotonoyl-CoA <=> (S)-3-Hydroxybutanoyl-CoA. (S)-3-Hydroxybutanoyl-CoA <=> Crotonoyl-CoA + H2O (R03026, EC 4.2.1.17). Catalysed by enoyl-CoA hydratase: Spea_2136; 3-hydroxyacyl-CoA dehydrogenase / enoyl-CoA hydratase / 3-hydroxybutyryl-CoA epimerase: Spea_2598; 3-hydroxyacyl-CoA dehydrogenase / enoyl-CoA hydratase / 3-hydroxybutyryl-CoA epimerase / enoyl-CoA isomerase: Spea_0018.
27. (S)-3-Hydroxybutanoyl-CoA <=> Acetoacetyl-CoA. (S)-3-Hydroxybutanoyl-CoA + NAD+ <=> Acetoacetyl-CoA + NADH + H+ (R01975, EC 1.1.1.35). Catalysed by 3-hydroxyacyl-CoA dehydrogenase / enoyl-CoA hydratase / 3-hydroxybutyryl-CoA epimerase: Spea_2598; 3-hydroxyacyl-CoA dehydrogenase / enoyl-CoA hydratase / 3-hydroxybutyryl-CoA epimerase / enoyl-CoA isomerase: Spea_0018.
28. Acetoacetyl-CoA <=> Acetyl-CoA. 2 Acetyl-CoA <=> CoA + Acetoacetyl-CoA (R00238, EC 2.3.1.16, 2.3.1.9). Catalysed by acetyl-CoA C-acetyltransferase: Spea_2151, Spea_2161, Spea_2170, Spea_2783; acetyl-CoA acyltransferase: Spea_0017, Spea_2599.

[Fatty acid biosynthesis, initiation (module M00082, partly present)]
1. Acetyl-CoA => Malonyl-CoA. ATP + Acetyl-CoA + HCO3- <=> ADP + Orthophosphate + Malonyl-CoA (R00742, EC 6.4.1.2). Catalysed by acetyl-CoA carboxylase biotin carboxyl carrier protein: Spea_0533.
2. Malonyl-CoA => Malonyl-[acyl-carrier protein]. Malonyl-CoA + Acyl-carrier protein <=> CoA + Malonyl-[acyl-carrier protein] (R01626, EC 2.3.1.39). Catalysed by [acyl-carrier-protein] S-malonyltransferase: Spea_2495.
3. From the substrate of step 1: Acetyl-CoA => Acetyl-[acyl-carrier protein]. Reaction R01624. No gene is listed for this step.
4. Acetyl-[acyl-carrier protein] + Malonyl-[acyl-carrier protein] => Acetoacetyl-[acp]. Reaction R04355 (Spea_1606, Spea_3900, Spea_2492, Spea_3903), as in step 1 of module M00083.
- Alternative to steps 3-4: Acetyl-CoA + Malonyl-[acyl-carrier protein] => Acetoacetyl-[acp]. Acetyl-CoA + Malonyl-[acyl-carrier protein] <=> Acetoacetyl-[acp] + CoA + CO2 (R10707, EC 2.3.1.180). Catalysed by 3-oxoacyl-[acyl-carrier-protein] synthase III: Spea_1700, Spea_2496.

[Further reactions]
- Hexadecanoic acid => Palmitoyl-CoA. ATP + Hexadecanoic acid + CoA <=> AMP + Palmitoyl-CoA + Diphosphate (R01280, EC 6.2.1.3). Catalysed by long-chain-fatty-acid---CoA ligase: Spea_2448, Spea_3322, Spea_3882, Spea_4186.
- Hexadecanoyl-[acp] => 3-Oxostearoyl-[acp]. Hexadecanoyl-[acp] + Malonyl-[acyl-carrier protein] <=> 3-Oxostearoyl-[acp] + Acyl-carrier protein + CO2 (R07762, EC 2.3.1.179, 2.3.1.41). Catalysed by 3-oxoacyl-[acyl-carrier-protein] synthase I: Spea_1606, Spea_3900; 3-oxoacyl-[acyl-carrier-protein] synthase II: Spea_2492, Spea_3903.
- 3-Oxostearoyl-[acp] => (3R)-3-Hydroxyoctadecanoyl-[acyl-carrier protein]. 3-Oxostearoyl-[acp] + NADPH + H+ <=> (3R)-3-Hydroxyoctadecanoyl-[acyl-carrier protein] + NADP+ (R07763, EC 1.1.1.100). Catalysed by 3-oxoacyl-[acyl-carrier protein] reductase: Spea_2148, Spea_2168, Spea_2494, Spea_2777, Spea_3902.
- (3R)-3-Hydroxyoctadecanoyl-[acyl-carrier protein] => (2E)-Octadecenoyl-[acp]. (3R)-3-Hydroxyoctadecanoyl-[acyl-carrier protein] <=> (2E)-Octadecenoyl-[acp] + H2O (R07764, EC 2.3.1.-, 4.2.1.-). Catalysed by 3-hydroxyacyl-[acyl-carrier-protein] dehydratase: Spea_2874.
- Links Stearoyl-CoA and Oleoyl-CoA. Stearoyl-CoA + 2 Ferrocytochrome b5 + Oxygen + 2 H+ <=> Oleoyl-CoA + 2 Ferricytochrome b5 + 2 H2O (R02222, EC 1.14.19.1). Catalysed by stearoyl-CoA desaturase (Delta-9 desaturase): Spea_0162.

[Modules complete in this genome]
- beta-Oxidation, acyl-CoA synthesis (M00086)
- Fatty acid biosynthesis, elongation (M00083)
- beta-Oxidation (M00087)
